Phospholipid Metabolism in an organism or community that the file does not name
Subsystem of iPN730 (itsamit/Lachancea-kluyveri), a genome-scale metabolic model of an organism or community that the file does not name. It holds 4 reactions and 3 genes.
The model file names no subsystems; reactions are grouped by the subsystem or pathway that their identifiers have in BiGG, VMH, KEGG or MetaCyc, so a group may be only a fragment of its pathway.

reaction | equation | compartment | EC | gene rule | PMID
R_PLBP1I_SCe_e0: phospholipase B phosphatidylinositol yeast specific extracellular | 0.005 phosphatidyl 1D myo inositol yeast specific + H2O -> 0.09 octadecadienoate n C182 + 0.02 Decanoate + 0.06 Dodecanoate (n-C12:0) + 0.5 sn glycero 3 Phospho 1 inositol + H plus + 0.27 Palmitate + 0.17 hexadecenoate + 0.05 Octadecanoate (n-C18:0) + 0.24 octadecenoate + 0.1 Myristic_acid | extra_organism | - | PCCGCIGL_03603 | -
R_PLBPC_SCe_e0: phospholipase B phosphatidylcholine yeast specific extracellular | H2O + 0.005 Lecithin <-> 0.09 octadecadienoate n C182 + 0.02 Decanoate + 0.06 Dodecanoate (n-C12:0) + 0.5 Glycerophosphocholine + H plus + 0.27 Palmitate + 0.17 hexadecenoate + 0.05 Octadecanoate (n-C18:0) + 0.24 octadecenoate + 0.1 Myristic_acid | extra_organism | - | PCCGCIGL_03603 | -
R_PLBPC_SC_c0: phospholipase B phosphatidylcholine yeast specific | H2O + 0.005 Lecithin -> 0.09 octadecadienoate n C182 + 0.02 Decanoate + 0.06 Dodecanoate (n-C12:0) + 0.5 Glycerophosphocholine + H plus + 0.27 Palmitate + 0.17 hexadecenoate + 0.05 Octadecanoate (n-C18:0) + 0.24 octadecenoate + 0.1 Myristic_acid | cytosol | - | PCCGCIGL_06541 | -
R_PMI12346PS_c0: 5 diphosphoinositol 1 2 3 4 6 pentakisphosphate synthase | ATP + Phytate -> 5 Diphosphoinositol pentakisphosphate + ADP | cytosol | 2.7.4.21 | PCCGCIGL_02785 | -

Genes: PCCGCIGL_03603, PCCGCIGL_06541, PCCGCIGL_02785